Glycerophospholipid metabolism in Achromobacter xylosoxidans (part 2 of 2)
Subsystem of Achromobacter xylosoxidans DC32_G1318 (cristalzucsd/Achromobacter_xylosoxidans), a genome-scale metabolic model of Achromobacter xylosoxidans. It holds 159 reactions and 32 genes.
The model file names no subsystems; reactions are grouped by the subsystem or pathway that their identifiers have in BiGG, VMH, KEGG or MetaCyc, so a group may be only a fragment of its pathway.

- H2O + Glycerophosphoglycerol -> H+ + Glycerol + Glycerol 3-phosphate in the periplasm. Glycerophosphodiester phosphodiesterase (Glycerophosphoglycerol) (EC 3.1.4.46), encoded by fig|85698.284.peg.2233.
- H2O + Phosphatidylglycerophosphate (dihexadecanoyl, n-C16:0) -> Phosphatidylglycerol (dihexadecanoyl, n-C16:0) + Phosphate in the periplasm. Phosphatidylglycerol phosphate phosphatase (periplasm, n-C16:0) (EC 3.1.3.27), encoded by fig|85698.284.peg.849.
- H2O + Phosphatidylglycerophosphate (dioctadecanoyl, n-C18:0) -> Phosphatidylglycerol (dioctadecanoyl, n-C18:0) + Phosphate in the periplasm. Phosphatidylglycerol phosphate phosphatase (periplasm, n-C18:0) (EC 3.1.3.27), encoded by fig|85698.284.peg.849.
- 2-tetradec-7-enoyl-sn-glycerol 3-phosphate + H2O -> 2 H+ + Glycerol 3-phosphate + Tetradecenoate (n-C14:1) in the cytoplasm. Lysophospholipase L2 (2-acylglycerophosphotidate, n-C14:1) (EC 3.1.1.5), encoded by fig|85698.284.peg.5636.
- ATP + Tetradecenoate (n-C14:1) + 2-Acyl-sn-glycero-3-phosphoethanolamine (n-C14:1) -> Phosphatidylethanolamine (ditetradec-7-enoyl, n-C14:1) + Diphosphate + AMP in the cytoplasm. 2-acyl-glycerophospho-ethanolamine acyltransferase (n-C14:1), encoded by fig|85698.284.peg.5509.
- ATP + 2-Acyl-sn-glycero-3-phosphoglycerol (n-C14:1) + Tetradecenoate (n-C14:1) -> Diphosphate + Phosphatidylglycerol (ditetradec-7-enoyl, n-C14:1) + AMP in the cytoplasm. 2-acyl-glycerophospho-glycerol acyltransferase (n-C14:1), encoded by fig|85698.284.peg.5236 or fig|85698.284.peg.3839 or fig|85698.284.peg.4087 or fig|85698.284.peg.2919 or fig|85698.284.peg.1313 or fig|85698.284.peg.5509.
- Glycerophosphoserine + H2O -> H+ + Glycerol 3-phosphate + L-Serine in the cytoplasm. Glycerophosphodiester phosphodiesterase (Glycerophosphoserine) (EC 3.1.4.46), encoded by fig|85698.284.peg.2233.
- H+ + NADH + Acetol cytosol -> NAD+ + (R)-Propane-1,2-diol in the cytoplasm. Aldose reductase (acetol), encoded by fig|85698.284.peg.3750.
- ATP + 1,2-Diacyl-sn-glycerol (didodecanoyl, n-C12:0) -> H+ + ADP + 1,2-didodecanoyl-sn-glycerol 3-phosphate in the cytoplasm. Diacylglycerol kinase (n-C12:0), encoded by fig|85698.284.peg.4699.
- H+ + Phosphatidylserine (ditetradecanoyl, n-C14:0) -> Phosphatidylethanolamine (ditetradecanoyl, n-C14:0) + CO2 in the cytoplasm. Phosphatidylserine decarboxylase (n-C14:0), encoded by fig|85698.284.peg.2369.
- H2O + 1-tetradec-7-enoyl-sn-glycerol 3-phosphate -> H+ + Tetradecenoate (n-C14:1) + Glycerol 3-phosphate in the periplasm. Lysophospholipase L1 (2-acylglycerophosphotidate, n-C14:1) (periplasm) (EC 3.1.1.5), encoded by fig|85698.284.peg.5636.
- 1-octadecanoyl-sn-glycerol 3-phosphate + H2O -> H+ + Octadecanoate (n-C18:0) + Glycerol 3-phosphate in the periplasm. Lysophospholipase L1 (2-acylglycerophosphotidate, n-C18:0) (periplasm) (EC 3.1.1.5), encoded by fig|85698.284.peg.5636.
- H2O + Phosphatidylglycerophosphate (didodecanoyl, n-C12:0) -> Phosphatidylglycerol (didodecanoyl, n-C12:0) + Phosphate in the periplasm. Phosphatidylglycerol phosphate phosphatase (periplasm, n-C14:0) (EC 3.1.3.27), encoded by fig|85698.284.peg.849.
- H2O + Phosphatidylglycerophosphate (dioctadec-11-enoyl, n-C18:1) -> Phosphatidylglycerol (dioctadec-11-enoyl, n-C18:1) + Phosphate in the periplasm. Phosphatidylglycerol phosphate phosphatase (periplasm, n-C18:1) (EC 3.1.3.27), encoded by fig|85698.284.peg.849.
- 2-Acyl-sn-glycero-3-phosphoethanolamine (n-C16:0) + H2O -> H+ + Sn-Glycero-3-phosphoethanolamine + Hexadecanoate (n-C16:0) in the cytoplasm. Lysophospholipase L2 (2-acylglycerophosphoethanolamine, n-C16:0) (EC 3.1.1.5), encoded by fig|85698.284.peg.5636.
- ATP + 2-Acyl-sn-glycero-3-phosphoethanolamine (n-C16:0) + Hexadecanoate (n-C16:0) -> Diphosphate + Phosphatidylethanolamine (dihexadecanoyl, n-C16:0) + AMP in the cytoplasm. 2-acyl-glycerophospho-ethanolamine acyltransferase (n-C16:0) (EC 2.3.1.40), encoded by fig|85698.284.peg.5236 or fig|85698.284.peg.3839 or fig|85698.284.peg.4087 or fig|85698.284.peg.2919 or fig|85698.284.peg.1313 or fig|85698.284.peg.5509.
- ATP + 2-Acyl-sn-glycero-3-phosphoglycerol (n-C16:0) + Hexadecanoate (n-C16:0) -> Diphosphate + Phosphatidylglycerol (dihexadecanoyl, n-C16:0) + AMP in the cytoplasm. 2-acyl-glycerophospho-glycerol acyltransferase (n-C16:0), encoded by fig|85698.284.peg.5509.
- ATP + 1,2-Diacyl-sn-glycerol (ditetradecanoyl, n-C14:0) -> H+ + ADP + 1,2-ditetradecanoyl-sn-glycerol 3-phosphate in the cytoplasm. Diacylglycerol kinase (n-C14:0), encoded by fig|85698.284.peg.853.
- ATP + 1,2-Diacyl-sn-glycerol (dihexadecanoyl, n-C16:0) -> 1,2-dihexadecanoyl-sn-glycerol 3-phosphate + H+ + ADP in the cytoplasm. Diacylglycerol kinase (n-C16:0) (EC 2.7.1.107), encoded by fig|85698.284.peg.853.
- ATP + 1,2-Diacyl-sn-glycerol (ditetradec-7-enoyl, n-C14:1) -> H+ + 1,2-ditetradec-7-enoyl-sn-glycerol 3-phosphate + ADP in the cytoplasm. Diacylglycerol kinase (n-C14:1), encoded by fig|85698.284.peg.853.
- ATP + 1,2-Diacyl-sn-glycerol (dihexadec-9-enoyl, n-C16:1) -> H+ + ADP + 1,2-dihexadec-9-enoyl-sn-glycerol 3-phosphate in the cytoplasm. Diacylglycerol kinase (n-C16:1), encoded by fig|85698.284.peg.853.
- H2O + Phosphatidylglycerophosphate (dihexadec-9-enoyl, n-C16:1) -> Phosphatidylglycerol (dihexadec-9-enoyl, n-C16:1) + Phosphate in the periplasm. Phosphatidylglycerol phosphate phosphatase (periplasm, n-C16:1) (EC 3.1.3.27), encoded by fig|85698.284.peg.849.
- ATP + 1,2-Diacyl-sn-glycerol (dioctadecanoyl, n-C18:0) -> H+ + ADP + 1,2-dioctadecanoyl-sn-glycerol 3-phosphate in the cytoplasm. Diacylglycerol kinase (n-C18:0), encoded by fig|85698.284.peg.853.
- ATP + 1,2-Diacyl-sn-glycerol (dioctadec-11-enoyl, n-C18:1) -> H+ + 1,2-dioctadec-11-enoyl-sn-glycerol 3-phosphate + ADP in the cytoplasm. Diacylglycerol kinase (n-C18:1), encoded by fig|85698.284.peg.853.
- 1-dodecanoyl-sn-glycerol 3-phosphate + H2O -> H+ + Dodecanoate (n-C12:0) + Glycerol 3-phosphate in the periplasm. Lysophospholipase L1 (2-acylglycerophosphotidate, n-C12:0) (periplasm) (EC 3.1.1.5), encoded by fig|85698.284.peg.5636.
- H2O + 1-tetradecanoyl-sn-glycerol 3-phosphate -> H+ + Tetradecanoate (n-C14:0) + Glycerol 3-phosphate in the periplasm. Lysophospholipase L1 (2-acylglycerophosphotidate, n-C14:0) (periplasm) (EC 3.1.1.5), encoded by fig|85698.284.peg.5636.
- 2-dodecanoyl-sn-glycerol 3-phosphate + H2O -> 2 H+ + Glycerol 3-phosphate + Dodecanoate (n-C12:0) in the cytoplasm. Lysophospholipase L2 (2-acylglycerophosphotidate, n-C12:0) (EC 3.1.1.5), encoded by fig|85698.284.peg.5636.
- 2-Acyl-sn-glycero-3-phosphoethanolamine (n-C12:0) + ATP + Dodecanoate (n-C12:0) -> Phosphatidylethanolamine (didodecanoyl, n-C12:0) + Diphosphate + AMP in the cytoplasm. 2-acyl-glycerophospho-ethanolamine acyltransferase (n-C12:0), encoded by fig|85698.284.peg.5236 or fig|85698.284.peg.3839 or fig|85698.284.peg.4087 or fig|85698.284.peg.2919 or fig|85698.284.peg.1313 or fig|85698.284.peg.5509.
- 2-Acyl-sn-glycero-3-phosphoglycerol (n-C12:0) + ATP + Dodecanoate (n-C12:0) -> Phosphatidylglycerol (didodecanoyl, n-C12:0) + Diphosphate + AMP in the cytoplasm. 2-acyl-glycerophospho-glycerol acyltransferase (n-C12:0), encoded by fig|85698.284.peg.5236 or fig|85698.284.peg.3839 or fig|85698.284.peg.4087 or fig|85698.284.peg.2919 or fig|85698.284.peg.1313 or fig|85698.284.peg.5509.
- H2O + 1-hexadec-9-enoyl-sn-glycerol 3-phosphate -> H+ + Glycerol 3-phosphate + Hexadecenoate (n-C16:1) in the periplasm. Lysophospholipase L1 (2-acylglycerophosphotidate, n-C16:1) (periplasm), encoded by fig|85698.284.peg.5636.
- H2O + 1-hexadecanoyl-sn-glycerol 3-phosphate -> Hexadecanoate (n-C16:0) + H+ + Glycerol 3-phosphate in the periplasm. Lysophospholipase L1 (2-acylglycerophosphotidate, n-C16:0) (periplasm) (EC 3.1.1.5), encoded by fig|85698.284.peg.5636.
- 2-tetradecanoyl-sn-glycerol 3-phosphate + H2O -> 2 H+ + Glycerol 3-phosphate + Tetradecanoate (n-C14:0) in the cytoplasm. Lysophospholipase L2 (2-acylglycerophosphotidate, n-C14:0) (EC 3.1.1.5), encoded by fig|85698.284.peg.5636.
- 2-Acyl-sn-glycero-3-phosphoethanolamine (n-C14:0) + ATP + Tetradecanoate (n-C14:0) -> Diphosphate + Phosphatidylethanolamine (ditetradecanoyl, n-C14:0) + AMP in the cytoplasm. 2-acyl-glycerophospho-ethanolamine acyltransferase (n-C14:0), encoded by fig|85698.284.peg.5236 or fig|85698.284.peg.3839 or fig|85698.284.peg.4087 or fig|85698.284.peg.2919 or fig|85698.284.peg.1313 or fig|85698.284.peg.5509.
- ATP + Tetradecanoate (n-C14:0) + 2-Acyl-sn-glycero-3-phosphoglycerol (n-C14:0) -> Diphosphate + AMP + Phosphatidylglycerol (ditetradecanoyl, n-C14:0) in the cytoplasm. 2-acyl-glycerophospho-glycerol acyltransferase (n-C14:0), encoded by fig|85698.284.peg.5236 or fig|85698.284.peg.3839 or fig|85698.284.peg.4087 or fig|85698.284.peg.2919 or fig|85698.284.peg.1313 or fig|85698.284.peg.5509.
- 2-hexadecanoyl-sn-glycerol 3-phosphate + H2O -> 2 H+ + Glycerol 3-phosphate + Hexadecanoate (n-C16:0) in the cytoplasm. Lysophospholipase L2 (2-acylglycerophosphotidate, n-C16:0) (EC 3.1.1.5), encoded by fig|85698.284.peg.5636.
- H2O + 2-hexadec-9-enoyl-sn-glycerol 3-phosphate -> 2 H+ + Hexadecenoate (n-C16:1) + Glycerol 3-phosphate in the cytoplasm. Lysophospholipase L2 (2-acylglycerophosphotidate, n-C16:1), encoded by fig|85698.284.peg.5636.
- Hexadecenoate (n-C16:1) + ATP + 2-Acyl-sn-glycero-3-phosphoethanolamine (n-C16:1) -> Diphosphate + Phosphatidylethanolamine (dihexadec-9enoyl, n-C16:1) + AMP in the cytoplasm. 2-acyl-glycerophospho-ethanolamine acyltransferase (n-C16:1), encoded by fig|85698.284.peg.5509.
- Hexadecenoate (n-C16:1) + ATP + 2-Acyl-sn-glycero-3-phosphoglycerol (n-C16:1) -> Phosphatidylglycerol (dihexadec-9-enoyl, n-C16:1) + Diphosphate + AMP in the cytoplasm. 2-acyl-glycerophospho-glycerol acyltransferase (n-C16:1), encoded by fig|85698.284.peg.5236 or fig|85698.284.peg.3839 or fig|85698.284.peg.4087 or fig|85698.284.peg.2919 or fig|85698.284.peg.1313 or fig|85698.284.peg.5509.
- 2-octadecanoyl-sn-glycerol 3-phosphate + H2O -> 2 H+ + Glycerol 3-phosphate + Octadecanoate (n-C18:0) in the cytoplasm. Lysophospholipase L2 (2-acylglycerophosphotidate, n-C18:0) (EC 3.1.1.5), encoded by fig|85698.284.peg.5636.
- H+ + Phosphate + Myristoyl-ACP (n-C14:0ACP) -> Tetradecanoyl-phosphate (n-C14:0) + Acyl carrier protein in the cytoplasm. Acyl-(acyl carrier protein):phosphate acyltransferase (C14:0), encoded by fig|85698.284.peg.4606 and fig|85698.284.peg.4610.
- Tetradecanoyl-phosphate (n-C14:0) + H2O -> 2 H+ + Phosphate + Tetradecanoate (n-C14:0) in the cytoplasm. Acylphosphatase (C14:0), encoded by fig|85698.284.peg.6041.
- H+ + Cis-tetradec-7-enoyl-[acyl-carrier protein] (n-C14:1) + Phosphate -> Tetradecanoyl-phosphate (n-C14:1) + Acyl carrier protein in the cytoplasm. Acyl-(acyl carrier protein):phosphate acyltransferase (C14:1), encoded by fig|85698.284.peg.4606 and fig|85698.284.peg.4610.
- Tetradecanoyl-phosphate (n-C14:1) + H2O -> 2 H+ + Phosphate + Tetradecenoate (n-C14:1) in the cytoplasm. Acylphosphatase (C14:1), encoded by fig|85698.284.peg.6041.
- H+ + Cis-hexadec-9-enoyl-[acyl-carrier protein] (n-C16:1) + Phosphate -> Hexadecanoyl-phosphate (n-C16:1) + Acyl carrier protein in the cytoplasm. Acyl-(acyl carrier protein):phosphate acyltransferase (C16:1), encoded by fig|85698.284.peg.4610.
- Hexadecanoyl-phosphate (n-C16:1) + H2O -> 2 H+ + Hexadecenoate (n-C16:1) + Phosphate in the cytoplasm. Acylphosphatase (C16:1), encoded by fig|85698.284.peg.6041.
- H+ + Phosphate + Octadecanoyl-ACP (n-C18:0ACP) -> Octadecanoyl-phosphate (n-C18:0) + Acyl carrier protein in the cytoplasm. Acyl-(acyl carrier protein):phosphate acyltransferase (C18:0), encoded by fig|85698.284.peg.4610.
- H2O + Octadecanoyl-phosphate (n-C18:0) -> 2 H+ + Octadecanoate (n-C18:0) + Phosphate in the cytoplasm. Acylphosphatase (C18:0), encoded by fig|85698.284.peg.6041.
- H+ + Phosphate + Dodecanoyl-ACP (n-C12:0ACP) -> Dodecanoly-phosphate (n-C12:0) + Acyl carrier protein in the cytoplasm. Acyl-(acyl carrier protein):phosphate acyltransferase (C12:0), encoded by fig|85698.284.peg.4610 and fig|85698.284.peg.4606.
- Dodecanoly-phosphate (n-C12:0) + H2O -> 2 H+ + Phosphate + Dodecanoate (n-C12:0) in the cytoplasm. Acylphosphatase (C12:0), encoded by fig|85698.284.peg.6041.
- H+ + Phosphate + Palmitoyl-ACP (n-C16:0ACP) -> Hexadecanoyl-phosphate (n-C16:0) + Acyl carrier protein in the cytoplasm. Acyl-(acyl carrier protein):phosphate acyltransferase (C16:0), encoded by fig|85698.284.peg.4606 and fig|85698.284.peg.4610.
- Hexadecanoyl-phosphate (n-C16:0) + H2O -> 2 H+ + Phosphate + Hexadecanoate (n-C16:0) in the cytoplasm. Acylphosphatase (C16:0), encoded by fig|85698.284.peg.6041.
- H+ + Phosphate + Cis-octadec-11-enoyl-[acyl-carrier protein] (n-C18:1) -> Octadecanoyl-phosphate (n-C18:1) + Acyl carrier protein in the cytoplasm. Acyl-(acyl carrier protein):phosphate acyltransferase (C18:1), encoded by fig|85698.284.peg.4606 and fig|85698.284.peg.4610.
- H2O + Octadecanoyl-phosphate (n-C18:1) -> 2 H+ + Octadecenoate (n-C18:1) + Phosphate in the cytoplasm. Acylphosphatase (C18:1), encoded by fig|85698.284.peg.6041.
- Octadecenoate (n-C18:1) + ATP + 2-Acyl-sn-glycero-3-phosphoglycerol (n-C18:1) -> Diphosphate + Phosphatidylglycerol (dioctadec-11-enoyl, n-C18:1) + AMP in the cytoplasm. 2-acyl-glycerophospho-glycerol acyltransferase (n-C18:1), encoded by fig|85698.284.peg.5509.
- Octadecenoate (n-C18:1) + ATP + 2-Acyl-sn-glycero-3-phosphoethanolamine (n-C18:1) -> Phosphatidylethanolamine (dioctadec-11-enoyl, n-C18:1) + Diphosphate + AMP in the cytoplasm. 2-acyl-glycerophospho-ethanolamine acyltransferase (n-C18:1), encoded by fig|85698.284.peg.5236 or fig|85698.284.peg.3839 or fig|85698.284.peg.4087 or fig|85698.284.peg.2919 or fig|85698.284.peg.1313 or fig|85698.284.peg.5509.
- H2O + 1,2-dioctadecanoyl-sn-glycerol 3-phosphate -> Octadecanoate (n-C18:0) + 2-octadecanoyl-sn-glycerol 3-phosphate in the periplasm. Phospholipase A1 (phosphatidate, n-C18:0) (periplasm) (EC 3.1.1.32), encoded by fig|85698.284.peg.4035.
- H2O + 1,2-dihexadecanoyl-sn-glycerol 3-phosphate -> Hexadecanoate (n-C16:0) + 2-hexadecanoyl-sn-glycerol 3-phosphate in the periplasm. Phospholipase A1 (phosphatidate, n-C16:0) (periplasm) (EC 3.1.1.32), encoded by fig|85698.284.peg.4035.
- H2O + 1,2-ditetradec-7-enoyl-sn-glycerol 3-phosphate -> 2-tetradec-7-enoyl-sn-glycerol 3-phosphate + Tetradecenoate (n-C14:1) in the periplasm. Phospholipase A1 (phosphatidate, n-C14:1) (periplasm) (EC 3.1.1.32), encoded by fig|85698.284.peg.4035.
- H2O + 1,2-ditetradecanoyl-sn-glycerol 3-phosphate -> 2-tetradecanoyl-sn-glycerol 3-phosphate + Tetradecanoate (n-C14:0) in the periplasm. Phospholipase A1 (phosphatidate, n-C14:0) (periplasm) (EC 3.1.1.32), encoded by fig|85698.284.peg.4035.
- H2O + 1,2-didodecanoyl-sn-glycerol 3-phosphate -> Dodecanoate (n-C12:0) + 2-dodecanoyl-sn-glycerol 3-phosphate in the periplasm. Phospholipase A1 (phosphatidate, n-C12:0) (periplasm) (EC 3.1.1.32), encoded by fig|85698.284.peg.4035.
- H2O + 1-octadec-11-enoyl-sn-glycerol 3-phosphate -> Octadecenoate (n-C18:1) + H+ + Glycerol 3-phosphate in the periplasm. Lysophospholipase L1 (2-acylglycerophosphotidate, n-C18:1) (periplasm), encoded by fig|85698.284.peg.2236.
- H2O + Phosphatidylethanolamine (didodecanoyl, n-C12:0) -> H+ + 1-Acyl-sn-glycero-3-phosphoethanolamine (n-C12:0) + Dodecanoate (n-C12:0) in the periplasm. Phospholipase A2 (phosphatidylethanolamine, n-C12:0) (periplasm), encoded by fig|85698.284.peg.4035.
- H2O + 1-Acyl-sn-glycero-3-phosphoethanolamine (n-C12:0) -> H+ + Sn-Glycero-3-phosphoethanolamine + Dodecanoate (n-C12:0) in the periplasm. Lysophospholipase L1 (2-acylglycerophosphoethanolamine, n-C12:0) (periplasm), encoded by fig|85698.284.peg.2236.
- H2O + Sn-Glycero-3-phosphoethanolamine -> H+ + Glycerol 3-phosphate + Ethanolamine in the periplasm. Glycerophosphodiester phosphodiesterase (Glycerophosphoethanolamine) (EC 3.1.4.46, 3.1.4.2), encoded by fig|85698.284.peg.2233.
- H2O + 1-Acyl-sn-glycero-3-phosphoglycerol (n-C14:0) -> H+ + Tetradecanoate (n-C14:0) + Glycerophosphoglycerol in the periplasm. Lysophospholipase L1 (2-acylglycerophosphoglycerol, n-C14:0) (periplasm), encoded by fig|85698.284.peg.2236.
- H2O + 1-Acyl-sn-glycero-3-phosphoethanolamine (n-C16:1) -> H+ + Sn-Glycero-3-phosphoethanolamine + Hexadecenoate (n-C16:1) in the periplasm. Lysophospholipase L1 (2-acylglycerophosphoethanolamine, n-C16:1) (periplasm), encoded by fig|85698.284.peg.2236.
- H2O + 1-Acyl-sn-glycero-3-phosphoethanolamine (n-C14:0) -> H+ + Sn-Glycero-3-phosphoethanolamine + Tetradecanoate (n-C14:0) in the periplasm. Lysophospholipase L1 (2-acylglycerophosphoethanolamine, n-C14:0) (periplasm), encoded by fig|85698.284.peg.2236.
- H2O + 1-Acyl-sn-glycero-3-phosphoglycerol (n-C12:0) -> H+ + Glycerophosphoglycerol + Dodecanoate (n-C12:0) in the periplasm. Lysophospholipase L1 (2-acylglycerophosphoglycerol, n-C12:0) (periplasm), encoded by fig|85698.284.peg.2236.
- H2O + 1-Acyl-sn-glycero-3-phosphoglycerol (n-C16:1) -> H+ + Glycerophosphoglycerol + Hexadecenoate (n-C16:1) in the periplasm. Lysophospholipase L1 (2-acylglycerophosphoglycerol, n-C16:1) (periplasm), encoded by fig|85698.284.peg.2236.
- H2O + 1-Acyl-sn-glycero-3-phosphoglycerol (n-C16:0) -> Hexadecanoate (n-C16:0) + H+ + Glycerophosphoglycerol in the periplasm. Lysophospholipase L1 (2-acylglycerophosphoglycerol, n-C16:0) (periplasm), encoded by fig|85698.284.peg.2236.
- H2O + 1-Acyl-sn-glycero-3-phosphoethanolamine (n-C18:1) -> Octadecenoate (n-C18:1) + H+ + Sn-Glycero-3-phosphoethanolamine in the periplasm. Lysophospholipase L1 (2-acylglycerophosphoethanolamine, n-C18:1) (periplasm), encoded by fig|85698.284.peg.2236.
- H2O + 1-Acyl-sn-glycero-3-phosphoethanolamine (n-C18:0) -> H+ + Sn-Glycero-3-phosphoethanolamine + Octadecanoate (n-C18:0) in the periplasm. Lysophospholipase L1 (2-acylglycerophosphoethanolamine, n-C18:0) (periplasm), encoded by fig|85698.284.peg.2236.
- H2O + 1-Acyl-sn-glycero-3-phosphoethanolamine (n-C16:0) -> Hexadecanoate (n-C16:0) + H+ + Sn-Glycero-3-phosphoethanolamine in the periplasm. Lysophospholipase L1 (2-acylglycerophosphoethanolamine, n-C16:0) (periplasm), encoded by fig|85698.284.peg.2236.
- H2O + 1-Acyl-sn-glycero-3-phosphoethanolamine (n-C14:1) -> H+ + Sn-Glycero-3-phosphoethanolamine + Tetradecenoate (n-C14:1) in the periplasm. Lysophospholipase L1 (2-acylglycerophosphoethanolamine, n-C14:1) (periplasm), encoded by fig|85698.284.peg.2236.
- H2O + 1-Acyl-sn-glycero-3-phosphoglycerol (n-C18:1) -> Octadecenoate (n-C18:1) + H+ + Glycerophosphoglycerol in the periplasm. Lysophospholipase L1 (2-acylglycerophosphoglycerol, n-C18:1) (periplasm), encoded by fig|85698.284.peg.2236.
- H2O + 1-Acyl-sn-glycero-3-phosphoglycerol (n-C18:0) -> H+ + Octadecanoate (n-C18:0) + Glycerophosphoglycerol in the periplasm. Lysophospholipase L1 (2-acylglycerophosphoglycerol, n-C18:0) (periplasm), encoded by fig|85698.284.peg.2236.
- H2O + Phosphatidylethanolamine (dioctadecanoyl, n-C18:0) -> H+ + Octadecanoate (n-C18:0) + 2-Acyl-sn-glycero-3-phosphoethanolamine (n-C18:0) in the periplasm. Phospholipase A1 (phosphatidylethanolamine, n-C18:0) (periplasm) (EC 3.1.1.32), encoded by fig|85698.284.peg.4035.
- H2O + Phosphatidylethanolamine (dihexadecanoyl, n-C16:0) -> Hexadecanoate (n-C16:0) + H+ + 2-Acyl-sn-glycero-3-phosphoethanolamine (n-C16:0) in the periplasm. Phospholipase A1 (phosphatidylethanolamine, n-C16:0) (periplasm) (EC 3.1.1.32), encoded by fig|85698.284.peg.4035.
- Phosphatidylethanolamine (ditetradecanoyl, n-C14:0) + H2O -> 2-Acyl-sn-glycero-3-phosphoethanolamine (n-C14:0) + H+ + Tetradecanoate (n-C14:0) in the periplasm. Phospholipase A1 (phosphatidylethanolamine, n-C14:0) (periplasm), encoded by fig|85698.284.peg.4035.